Pathway: Pantothenate and CoA biosynthesis - Shewanella sp. YLB-09
KEGG pathway shey00770
Organism: Shewanella sp. YLB-09 (Prokaryotes > Bacteria > other Gammaproteobacteria > Shewanella)
Genes are placed on KEGG's reference pathway by orthology. The organism may not use every step.
Only part of this genome's gene assignments is listed here.
Class: Metabolism > Metabolism of cofactors and vitamins

[Reactions]
3-Methyl-2-oxobutanoic acid => 2-Dehydropantoate. 5,10-Methylenetetrahydrofolate + 3-Methyl-2-oxobutanoic acid + H2O <=> Tetrahydrofolate + 2-Dehydropantoate (R01226, EC 2.1.2.11). Catalysed by 3-methyl-2-oxobutanoate hydroxymethyltransferase: panB (FS418_05450).
Pantetheine 4'-phosphate <=> Dephospho-CoA. ATP + Pantetheine 4'-phosphate <=> Diphosphate + Dephospho-CoA (R03035, EC 2.7.7.3). Catalysed by pantetheine-phosphate adenylyltransferase: coaD (FS418_00620), coaD (FS418_02230).
Pantetheine 4'-phosphate <=> Dephospho-CoA. Dephospho-CoA + H2O <=> Pantetheine 4'-phosphate + AMP (R03036, EC 3.6.1.9). Catalysed by nucleoside triphosphate diphosphatase: mazG (FS418_19685).
Pyruvate => (S)-2-Acetolactate. (S)-2-Acetolactate + CO2 <=> 2 Pyruvate (R00226, EC 2.2.1.6). Catalysed by acetolactate synthase I/III small subunit: ilvN (FS418_11480).
(S)-2-Acetolactate => (R)-2,3-Dihydroxy-3-methylbutanoate. (R)-2,3-Dihydroxy-3-methylbutanoate + NADP+ <=> (S)-2-Acetolactate + NADPH + H+ (R04439, EC 1.1.1.86). Catalysed by ketol-acid reductoisomerase: ilvC (FS418_03885).
